A KEGG organism pathway
Organism: Pseudomonas sp. MT-1 (Prokaryotes > Bacteria > other Gammaproteobacteria > Pseudomonas)
Projected from a reference pathway through KEGG orthologs, so not all of it need apply to this organism.

Reactions:
  di-trans,poly-cis-Undecaprenyl diphosphate => di-trans,poly-cis-Undecaprenyl phosphate. di-trans,poly-cis-Undecaprenyl diphosphate + H2O <=> di-trans,poly-cis-Undecaprenyl phosphate + Orthophosphate (R05627, EC 3.6.1.27). Catalysed by undecaprenyl-diphosphatase: MT1_1534, MT1_2539.
  UDP-N-acetyl-alpha-D-glucosamine => UDP-2-acetamido-4-dehydro-2,6-dideoxyglucose. UDP-N-acetyl-alpha-D-glucosamine <=> UDP-2-acetamido-4-dehydro-2,6-dideoxyglucose + H2O (R10266, EC 4.2.1.135). Catalysed by UDP-N-acetylglucosamine 4,6-dehydratase: MT1_2965.

The pathway described above: Teichoic acid biosynthesis - Pseudomonas sp. MT-1
KEGG pathway psmt00552
Class: Metabolism > Glycan biosynthesis and metabolism

Teichoic acids (TAs) are a class of cell surface glycopolymers found in the cell wall of Gram-positive bacteria. They are anionic polymers consisting of glycerol phosphate (GroP) or ribitol phosphate (RboP) repeat units linked by phosphodiester bonds. There are two types of teichoic acids: wall teichoic acid (WTA), which is attached to peptidoglycan by a disaccharide linkage unit, and lipoteichoic acid (LTA), which is attached to the plasma membrane by the Glc-DAG anchor. The repat units of both WTA and LTA may further be modified by glycosyl residues and/or D-alanine esters, generating structural variations.
